GCF_964250005.1 (pascalaldo/bigg_models_data): Pentose phosphate pathway
Organism: an organism or community that the file does not name
14 reactions and 41 genes.
The model file names no subsystems; reactions are grouped by the subsystem or pathway that their identifiers have in BiGG, VMH, KEGG or MetaCyc, so a group may be only a fragment of its pathway.

- D-Glucose 6-phosphate + NADP+ <=> 6-phospho-D-glucono-1,5-lactone + H+ + NADPH in the cytosol. Glucose 6-phosphate dehydrogenase (EC 1.1.1.363, 1.1.1.49), encoded by CLOINNGCF_964250005_07250.
- 6-phospho-D-glucono-1,5-lactone + H2O => 6-Phospho-D-gluconate + H+ in the cytosol. 6-phosphogluconolactonase (EC 3.1.1.31), encoded by CLOINNGCF_964250005_07240 or CLOINNGCF_964250005_12260.
- 6-Phospho-D-gluconate => 2-Dehydro-3-deoxy-D-gluconate 6-phosphate + H2O in the cytosol. 6-phosphogluconate dehydratase (EC 4.2.1.12), encoded by CLOINNGCF_964250005_11650.
- 2-Dehydro-3-deoxy-D-gluconate 6-phosphate => Glyceraldehyde 3-phosphate + Pyruvate in the cytosol. 2-dehydro-3-deoxy-phosphogluconate aldolase (EC 4.1.2.14, 4.1.2.55), encoded by CLOINNGCF_964250005_03425 or CLOINNGCF_964250005_10000 or CLOINNGCF_964250005_10095 or CLOINNGCF_964250005_18290 or CLOINNGCF_964250005_19010.
- Glyceraldehyde 3-phosphate + Sedoheptulose 7-phosphate <=> D-Erythrose 4-phosphate + D-Fructose 6-phosphate in the cytosol. Transaldolase (EC 2.2.1.2), encoded by CLOINNGCF_964250005_02470 or CLOINNGCF_964250005_05485 or CLOINNGCF_964250005_17485.
- Sedoheptulose 1,7-bisphosphate <=> Dihydroxyacetone phosphate + D-Erythrose 4-phosphate in the cytosol. Sedoheptulose 1,7-bisphosphate D-glyceraldehyde-3-phosphate-lyase (EC 4.1.2.13), encoded by CLOINNGCF_964250005_04440 or CLOINNGCF_964250005_09100 or CLOINNGCF_964250005_09465 or CLOINNGCF_964250005_10045 or CLOINNGCF_964250005_15145 or CLOINNGCF_964250005_15200.
- D-Erythrose 4-phosphate + D-Xylulose 5-phosphate <=> D-Fructose 6-phosphate + Glyceraldehyde 3-phosphate in the cytosol. Transketolase (EC 2.2.1.1), encoded by CLOINNGCF_964250005_02745 or CLOINNGCF_964250005_02750 or CLOINNGCF_964250005_08890 or CLOINNGCF_964250005_08895 or CLOINNGCF_964250005_20825 or (CLOINNGCF_964250005_20825 and CLOINNGCF_964250005_20830).
- Alpha-D-Ribose 5-phosphate + D-Xylulose 5-phosphate <=> Glyceraldehyde 3-phosphate + Sedoheptulose 7-phosphate in the cytosol. Transketolase (EC 2.2.1.1), encoded by CLOINNGCF_964250005_02745 or CLOINNGCF_964250005_02750 or CLOINNGCF_964250005_08895 or CLOINNGCF_964250005_20825 or (CLOINNGCF_964250005_20825 and CLOINNGCF_964250005_20830).
- ATP + Sedoheptulose 7-phosphate => ADP + H+ + Sedoheptulose 1,7-bisphosphate in the cytosol. Phosphofructokinase (s7p) (EC 2.7.1.11), encoded by CLOINNGCF_964250005_04890 or CLOINNGCF_964250005_11345.
- 6-Phospho-D-gluconate + NADP+ => CO2 + NADPH + D-Ribulose 5-phosphate in the cytosol. Phosphogluconate dehydrogenase (EC 1.1.1.351, 1.1.1.44), encoded by CLOINNGCF_964250005_07245 or CLOINNGCF_964250005_19040.
- D-Ribulose 5-phosphate <=> D-Xylulose 5-phosphate in the cytosol. Ribulose 5-phosphate 3-epimerase (EC 5.1.3.1), encoded by CLOINNGCF_964250005_04385 or CLOINNGCF_964250005_04605 or CLOINNGCF_964250005_05845 or CLOINNGCF_964250005_09945 or CLOINNGCF_964250005_16645.
- Alpha-D-Ribose 5-phosphate <=> D-Ribulose 5-phosphate in the cytosol. Ribose-5-phosphate isomerase (EC 5.3.1.6), encoded by CLOINNGCF_964250005_03105 or CLOINNGCF_964250005_07255 or CLOINNGCF_964250005_11065 or CLOINNGCF_964250005_14125 or CLOINNGCF_964250005_15850 or CLOINNGCF_964250005_20945 or CLOINNGCF_964250005_20950 or (CLOINNGCF_964250005_03105 and CLOINNGCF_964250005_20950).
- D-Glucose 6-phosphate <=> Beta D glucose 6 phosphate in the cytosol. Glucose 6 phosphate isomerase (EC 5.1.3.15, 5.3.1.9), encoded by CLOINNGCF_964250005_06025.
- Beta D glucose 6 phosphate + NADP+ => 6-phospho-D-glucono-1,5-lactone + H+ + NADPH in the cytosol. Beta-D-Glucose-6-phosphate NADP+ 1-oxoreductase (EC 1.1.1.363, 1.1.1.49), encoded by CLOINNGCF_964250005_07250.